Exchange and demand reactions in an organism or community that the file does not name
Subsystem of Pseudomonas_E_yamanorum_MAG_02_testmultiplegenomes (TheMEMOLab/SalmonMicrobialGenomeAtlas_SMGA), a genome-scale metabolic model of an organism or community that the file does not name. It holds 6 reactions.

Boundary reactions, cytosol, both ways: S-Adenosyl-4-methylthio-2-oxobutanoate.
Boundary reactions, extracellular space, both ways: Methane; Enterochelin; Fe(III)dicitrate; Fe-enterobactin; Ubiquinol-8.